EMBL GEMs Sphingobium amiense NBRC 102518: 4 hydroxyphenylacetate catabolism
Organism: Sphingobium amiense NBRC 102518
6 reactions and 4 genes.
The model file names no subsystems; reactions are grouped by the subsystem or pathway that their identifiers have in BiGG, VMH, KEGG or MetaCyc, so a group may be only a fragment of its pathway.

- O2 + 3-4-Dihydroxyphenylacetate -> H+ + 2-Hydroxy-5-carboxymethylmuconate-Semialdehyde in the cytosol. 3 4 dihydroxyphenylacetate 2 3 dioxygenase (EC 1.13.11.15), no gene assigned.
- H2O + NAD+ + 2-Hydroxy-5-carboxymethylmuconate-Semialdehyde -> 2 H+ + NADH + 5-Carboxymethyl-2-hydroxymuconate in the cytosol. 4 carboxy 2 hydroxymuconate 6 semialdehyde dehydrogenase (EC 1.2.1.60), encoded by WP_066700832.1.
- 5-Carboxymethyl-2-hydroxymuconate -> 5-Carboxy-2-oxohept-3-enedioate in the cytosol. 5 carboxymethyl 2 hydroxymuconate delta isomerase (EC 5.3.3.10), no gene assigned.
- H+ + 5-Carboxy-2-oxohept-3-enedioate -> CO2 + 2-Hydroxyhepta-2-4-dienedioate in the cytosol. 5 carboxy 2 oxohept 3 enedioate decarboxylation, encoded by WP_083952474.1.
- H2O + 2-Hydroxyhepta-2-4-dienedioate -> 4-Hydroxy-2-ketopimelate in the cytosol. 2hh24dd hydratase, encoded by WP_066696078.1.
- 4-Hydroxy-2-ketopimelate -> Pyruvate + Succinic semialdehyde in the cytosol. 4h2kpi Lyase (EC 4.1.2.52), encoded by WP_066696075.1.